One subsystem of reduced_model_ZeLa_P4_Bio144 (LewisLabUCSD/iCHO3K), a genome-scale metabolic model of an organism or community that the file does not name: 213 reactions.

Boundary reactions, extracellular space, both ways: cholesteryl docosahexanoate, cholesterol-ester (22:6, delta 4,7,10,13,16,19); 1-alpha,25-dihydroxyvitamin d3; 2-methoxyestrone; 2-methoxyestradiol-17beta; 5alpha-androstane-3alpha,17beta-diol; 7,8-dihydrobiopterin; 5-s-cysteinylglycine dopa; glutarate; ldl (low-density lipoprotein); ldl-remnant (low-density lipoprotein); homovanillate; n-acetylneuraminate; n-acetylneuraminosyl-d-galactosyl-n-acetyl-d-galactosaminyl-(n-acetylneuraminosyl)-d-galactosyl-d-glucosylceramide dianion; gd2; gm1b; keto-phenylpyruvate; 10-formyltetrahydrofolate; 10-formyltetrahydrofolate-[glu](7); 1 methylnicotinamide c7h9n2o; 2 hydroxybutyrate c4h7o3; 2-hydroxyphenylacetate; 3,4-dihydroxyphenylethyleneglycol; 3,4-dihydroxy-l-phenylalanine; L-Dopa; 3',5'-cyclic gmp; 3-methylimidazoleacetic acid; 4-aminobutanoate; 4-aminobutanal; 4hdebrisoquine c; trans 4 hydroxy l proline c5h9no3; 4-methylpentanal; 5-formyltetrahydrofolate; 5-methyltetrahydrofolate; 5-oxoproline; heptaglutamyl folate (dhf); heptaglutamyl folate (thf); acetate; Acetone; n-acetyl-d-glucosamine; 1-alkyl 2-lysoglycerol 3-phosphocholine; beta-alanine; l-alanine; d-alanyl-d-alanine; aldstrn c; antipyrene c; l-arabinose; l-argininium(1+); l-ascorbate; l-asparagine; d-aspartate(1-); l-aspartate(1-); (r)-3-hydroxybutanoate; bilirubin beta-diglucuronide; beta-tocopherol; (5z,9e,14z)-(8xi,11r,12s)-11,12-epoxy-8-hydroxyicosa-5,9,14-trienoate; camp c10h11n5o6p; alloxan; alpha-Cehc; gama-carboxyethyl-hydroxychroman; spermine dialdehyde; spermidine dialdehyde; hypothiocyanite; hypochlorous acid; alpha-cehc-glucuronide; gama-cehc-glucuronide; citrate; chloride; cmp c9h12n3o8p; carbon monoxide; coumarin; 2h-1-benzopyran-2-one; coproporphyrinogen i; cervonic acid, c22:6 n-3; chondroitin sulfate a (galnac4s-glca) proteoglycan; chondroitin sulfate b / dermatan sulfate (idoa2s-galnac4s) proteoglycan; chondroitin sulfate c (galnac6s-glca) proteoglycan; chondroitin sulfate d (glcnac6s-glca2s) proteoglycan; chondroitin sulfate e (galnac4,6dis-glca) proteoglycan; hydrogen cyanide; l-cysteine; Diacylglycerol; debrisoquine c; dgmp c10h12n5o7p; dgtp c10h12n5o13p3; dihydroxyacetone; dihydroxyacetone phosphate; dehydroascorbate; 7,8-dihydrofolate; dmantipyrine c; 2,6 dimethylheptanoyl carnitine; dopaminium(1+); 17beta-estradiol 3-glucosiduronic acid; ethanol; formate; (gal)4 (glc)1 (glcnac)3 (lfuc)3 (cer)1 (13 - 14); gal-glcnac-gal globoside; (gal)4 (glc)1 (glcnac)2 (lfuc)1 (cer)1 (14); galactitol; d-glucosamine; d-glucose; d-glucuronate; l-glutamine; l-glutamate(1-); glycine; (s)-glycerate; glycylglycine c4h8n2o3; glycylleucine; glycylproline; glycylsarcosine; oxidized glutathione; reduced glutathione; gtp c10h12n5o14p3; guanine; hyaluronan; apoa1; chitobiose; 3-keto-beta-d-galactose; lactose-6p; galactosylglycerol; 3-ketolactose; uroporphyrinogen i(8-); gm4-pool; gm2-pool; gm1-pool; thromboxane-b2; prostaglandin e3; umbelliferone; 7-hydroxy-2h-1-benzopyran-2-one; l-histidine; hypoxanthine; l-iduronate; idp c10h11n4o11p2; l-isoleucine; imp c10h11n4o8p; indole 3 acetate c10h8no2; keratan sulfate i; (r)-lactate; (s)-lactate; l-cystine; l-leucine; leukotriene b4(1-); leukotriene c4 er; leucylleucine; l-kynurenine; Linoleic Acid; lysophosphatidylcholine; l-lysinium(1+); (s)-malate(2-); maltotriose c18h32o16; d-mannose; l-methionine; n-acetyl-beta-d-glucosaminyl-1,2-alpha-d-mannosyl-1,3-(n-acetyl-beta-d-glucosaminyl-1,2-alpha-d-mannosyl-1,6)-(n-acetyl-beta-d-glucosaminyl-1,4)-beta-d-mannosyl-1,4-n-acetyl-beta-d-glucosaminyl-r; nicotinamide.

Boundary reactions, extracellular space, both ways: ammonium; o2; hydroxide ion ho; oxalate; 1-alkyl 2-acteylglycerol 3-phosphocholine; peptidyl-l-lysine; l-phenylalanine; phenylacetylglycine; phytanic acid; l-proline; l-prolinylglycine; 5-phospho-alpha-d-ribose 1-diphosphate; pyruvate; ubiquinone-10; all-trans-retinol; retinoate; d-ribose; r total 3 position; de-fuc form of pa6; d-serine; l-serine; (s)-3-sulfonatolactate(2-); spermidine; spermine c10h30n4; triglyceride; d-tagatose; taurocholic acid c26h45no7s; taurochenodeoxycholate; thiamin; thiamin monophosphate; thiamin triphosphate c12h16n4o10p3s; l-threonine; thymine c5h6n2o2; l-thyroxine; triiodothyronine; l-tryptophan; l-tyrosine; udp c9h11n2o12p2; ump c9h11n2o9p; uracil; urea ch4n2o; Uridine 5'-triphosphate; l-valine; calciol; (+)-vitamin d3; cholate c; heparan sulfate proteoglycan; 1-timnodnoyl-cholesterol, cholesterol-ester (20:5, delta 5,8,11,14,17); 1-gamma-linolenoyl-cholesterol, cholesterol-ester (18:3, delta 6, 9, 12); 7alpha,12alpha-dihydroxycholest-4-en-3-one; 17alpha-hydroxyprogesterone; 5-s-glutathionyl-dopamine; n-acetyl-d-galactosamine; hdl (high-density lipoprotein); hdl-remnant (high-density lipoprotein); 3-hydroxy butyryl carnitine; 3-hydroxydodecanoylcarnitine; 3-hydroxyhexadecanoylcarnitine; 3-hydroxy-tetradecanoyl carnitine; tiglyl carnitine; (e)-2-methylbut-2-enoyl carnitin; isovaleryl carnitine; (z,z,z)-7,10,13-hexadecatrienoic acid; trans-delta-2-heptadecanoic acid; trans,cis,cis-2,11,14-eicosatrienoic acid.

Subsystem: EXTRACELLULAR EXCHANGE